A KEGG organism pathway
Organism: Psychrobacter sp. YP14 (Prokaryotes > Bacteria > other Gammaproteobacteria > Psychrobacter)
Genes are placed on KEGG's reference pathway by orthology. The organism may not use every step.

## Genes
  DLE54_02970: molecular chaperone HtpG [K04079]
  DLE54_00830: tRNA-Met [K14230]
  DLE54_01895: tRNA-Met [K14230]
  DLE54_06225: tRNA-Met [K14230]
  DLE54_11515: molecular chaperone DnaK [K04043]
  groL (DLE54_03310): chaperonin GroEL [K04077; EC 5.6.1.7]

Name of this pathway: Integrated stress response (ISR) signaling pathway - Psychrobacter sp. YP14
KEGG pathway psyy04156
Class: Cellular Processes > Cell growth and death
